Xylene degradation in Tsukamurella paurometabola (strain ATCC 8368 / DSM 20162 / JCM 10117 / NBRC 16120 / NCTC 13040)
Subsystem of Path2Models BMID000000140812, a genome-scale metabolic model of Tsukamurella paurometabola (strain ATCC 8368 / DSM 20162 / JCM 10117 / NBRC 16120 / NCTC 13040). It holds 8 reactions and 16 genes.
The model assigns no subsystems; reactions are grouped by the KEGG pathway of their KEGG reaction, so a group may be only a fragment of its pathway. Arrows are two-way because the pipeline did not curate directions.

reaction | equation | compartment | EC | gene rule | PMID
MNXR353_i: acetaldehyde:NAD+ oxidoreductase (CoA-acetylating) | H(+) + NADH(2-) + acetyl-CoA(4-) <-> CoA + acetaldehyde + NAD(+) | intracellular | 1.2.1.10 | Tpau_3801 or MetaCyc_GI2W_118_MONOMER or MetaCyc_GI2W_389_MONOMER or MetaCyc_GI2W_1111_MONOMER or MetaCyc_GI2W_2584_MONOMER or MetaCyc_GI2W_2915_MONOMER or MetaCyc_GI2W_3374_MONOMER or MetaCyc_GI2W_3993_MONOMER or MetaCyc_GI2W_4158_MONOMER or MetaCyc_GI2W_4234_MONOMER or MetaCyc_GI2W_4276_MONOMER or MetaCyc_GI2W_3842_MONOMER | -
MNXR2997_i: 4-hydroxy-2-oxopentanoate pyruvate-lyase (acetaldehyde-forming) | pyruvate + acetaldehyde <-> 4-hydroxy-2-oxopentanoate | intracellular | 4.1.3.39 | Tpau_3800 or MetaCyc_GI2W_3841_MONOMER | -
MNXR3976_i: R02601 | H2O + 2-Hydroxy-2,4-pentadienoate <-> 4-hydroxy-2-oxopentanoate | intracellular | 4.2.1.-, 4.2.1.80 | MetaCyc_GI2W_3839_MONOMER | -
MNXR242_i: 4-Methylbenzyl alcohol:NAD+ oxidoreductase | H(+) + NADH(2-) + p-tolualdehyde <-> 4-methylbenzyl alcohol + NAD(+) | intracellular | 1.1.1.90 | Tpau_2391 | -
MNXR169_i: R05347 | H(+) + NADH(2-) + m-tolualdehyde <-> 3-methylbenzyl alcohol + NAD(+) | intracellular | 1.1.1.90 | Tpau_2391 | -
MNXR16033_i: R05348 | H(+) + NADH(2-) + o-tolualdehyde <-> 2-Methylbenzyl alcohol + NAD(+) | intracellular | 1.1.1.90 | Tpau_2391 | -
MNXR2998_i: R05298 | pyruvate + propanal <-> 4-hydroxy-2-oxohexanoate | intracellular | 4.1.3.-, 4.1.3.39 | Tpau_3800 or MetaCyc_GI2W_3841_MONOMER | -
MNXR55808_i: R05297 | 2-Hydroxy-cis-hex-2,4-dienoate + H2O <-> 4-hydroxy-2-oxohexanoate | intracellular | 4.2.1.132, 4.2.1.80 | MetaCyc_GI2W_3839_MONOMER | -

Genes: Tpau_3800, MetaCyc_GI2W_3841_MONOMER, Tpau_3801, MetaCyc_GI2W_118_MONOMER, MetaCyc_GI2W_389_MONOMER, MetaCyc_GI2W_1111_MONOMER, MetaCyc_GI2W_2584_MONOMER, MetaCyc_GI2W_2915_MONOMER, MetaCyc_GI2W_3374_MONOMER, MetaCyc_GI2W_3993_MONOMER, MetaCyc_GI2W_4158_MONOMER, MetaCyc_GI2W_4234_MONOMER, MetaCyc_GI2W_4276_MONOMER, MetaCyc_GI2W_3842_MONOMER, Tpau_2391, MetaCyc_GI2W_3839_MONOMER